Fatty acid activation in Bacillus subtilis
Subsystem of Bacillus subtilis 46.1-3 (Dengtongchu/Genome-metabolic-model), a genome-scale metabolic model of Bacillus subtilis. It holds 3 reactions and 4 genes.
The model file names no subsystems; reactions are grouped by the subsystem or pathway that their identifiers have in BiGG, VMH, KEGG or MetaCyc, so a group may be only a fragment of its pathway.

- ATP + CoA + Hexadecanoate (n-C16:0) → AMP + Palmitoyl-CoA (n-C16:0CoA) + Diphosphate in the cytosol. Fatty acid  CoA ligase  hexadecanoate (EC 6.2.1.3), encoded by NODE_13_length_87913_cov_97_447059_67 or NODE_20_length_66220_cov_101_777363_17 or NODE_20_length_66220_cov_101_777363_26 or NODE_3_length_177341_cov_106_216489_94.
- ATP + CoA + Hexadecenoate (n-C16:1) → AMP + Hexadecenoyl-CoA (n-C16:1CoA) + Diphosphate in the cytosol. Fatty acid  CoA ligase  hexadecenoate, encoded by NODE_13_length_87913_cov_97_447059_67 or NODE_20_length_66220_cov_101_777363_17 or NODE_20_length_66220_cov_101_777363_26 or NODE_3_length_177341_cov_106_216489_94.
- ATP + CoA + Octadecenoate (n-C18:1) → AMP + Octadecenoyl-CoA (n-C18:1CoA) + Diphosphate in the cytosol. Fatty acid  CoA ligase  octadecenoate, encoded by NODE_13_length_87913_cov_97_447059_67 or NODE_20_length_66220_cov_101_777363_17 or NODE_20_length_66220_cov_101_777363_26 or NODE_3_length_177341_cov_106_216489_94.

Genes: NODE_13_length_87913_cov_97_447059_67, NODE_20_length_66220_cov_101_777363_17, NODE_20_length_66220_cov_101_777363_26, NODE_3_length_177341_cov_106_216489_94